One subsystem of Leptolyngbya_sp.O-77 (paromita98/RECONSTRUCTION-OF-GENOME-SCALE-METABOLIC-MODEL), a genome-scale metabolic model of an organism or community that the file does not name: 11 reactions and 4 genes.

- H2O + Sucrose → D-Glucose + D-Fructose in the cytosol. sucrose glucohydrolase (EC 3.2.1.26, 3.2.1.48), encoded by NZ_AP017367_1_4075542_4076963 or NZ_AP017367_1_869567_870886. KEGG R00801, R06087; MetaNetX MNXR104638.
- ATP + D-Fructose → H+ + ADP + D-fructose-1-phosphate in the cytosol. ATP:D-fructose 1-phosphotransferase (EC 2.7.1.3), no gene assigned. KEGG R00866; MetaNetX MNXR100936.
- D-fructose-1-phosphate ⇌ Glycerone-phosphate + D-Glyceraldehyde in the cytosol. D-Fructose 1-phosphate D-glyceraldehyde-3-phosphate-lyase (EC 4.1.2.13, 4.1.2.7), encoded by NZ_AP017367_1_614055_612979. KEGG R02568; MetaNetX MNXR99460.
- Glyceraldehyde3-phosphate ⇌ Glycerone-phosphate in the cytosol. D-glyceraldehyde-3-phosphate aldose-ketose-isomerase (EC 5.3.1.1), encoded by NZ_AP017367_1_3207865_3208584. KEGG R01015; MetaNetX MNXR104918.
- D-fructose-1,6-bisphosphate ⇌ Glycerone-phosphate + Glyceraldehyde3-phosphate in the cytosol. D-fructose-1,6-bisphosphate D-glyceraldehyde-3-phosphate-lyase (glycerone-phosphate-forming) (EC 4.1.2.13, 4.1.2.7), encoded by NZ_AP017367_1_614055_612979. KEGG R01068; MetaNetX MNXR99459.
- Sedoheptulose 1,7-bisphosphate ⇌ Glycerone-phosphate + D-Erythrose4-phosphate in the cytosol. Sedoheptulose 1,7-bisphosphate D-glyceraldehyde-3-phosphate-lyase (EC 4.1.2.13, 4.1.2.7), encoded by NZ_AP017367_1_614055_612979. KEGG R01829; MetaNetX MNXR99461.
- 1,6-di-O-phosphonato-beta-D-fructofuranose ⇌ Glycerone-phosphate + Glyceraldehyde3-phosphate in the cytosol. beta-D-fructose-1,6-bisphosphate D-glyceraldehyde-3-phosphate-lyase (glycerone-phosphate-forming) (EC 4.1.2.13, 4.1.2.7), encoded by NZ_AP017367_1_614055_612979.
- ATP + D-Glyceraldehyde → H+ + ADP + Glyceraldehyde3-phosphate in the cytosol. ATP:D-glyceraldehyde 3-phosphotransferase (EC 2.7.1.28), no gene assigned. KEGG R01059; MetaNetX MNXR104940.
- ATP + Volemulose → ADP + Sedoheptulose 1-phosphate in the cytosol. ATP:sedoheptulose 1-phosphotransferase (EC 2.7.1.3), no gene assigned. KEGG R03819; MetaNetX MNXR108451.
- H2O + Sucrose → ALPHA-D-GLUCOSE + FRUCTOSE in the cytosol. sucrose alpha-glucohydrolase (EC 3.2.1.26, 3.2.1.48), encoded by NZ_AP017367_1_869567_870886.
- ATP + beta-D-Sedoheptulose → ADP + Sedoheptulose 1-phosphate in the cytosol. ATP:sedoheptulose 1-phosphotransferase (EC 2.7.1.3), no gene assigned.

Genes: NZ_AP017367_1_4075542_4076963, NZ_AP017367_1_869567_870886, NZ_AP017367_1_3207865_3208584, NZ_AP017367_1_614055_612979

Subsystem: sucrose degradation V (sucrose alpha-glucosidase)